One subsystem of AGORA2 Helicobacter pylori Hp H 24c, a genome-scale metabolic model of Helicobacter pylori Hp H 24c, version 2.01: 9 reactions and 11 genes.
Reactions are grouped by the subsystem they have in other AGORA2 strains.

1. Mannose-1-Phosphate Guanylyltransferase (GDP), EC 2.7.7.22
   GDP + H+ + D-Mannose 1-phosphate -> GDP-alpha-D-mannose(2-) + phosphate  (cytoplasm)
   Genes: AYS49_RS00595 or AYS49_RS00595
   Rhea 12908; KEGG R00883; MetaNetX MNXR101376

2. GDP-D-Mannose Dehydratase, EC 4.2.1.47
   GDP-alpha-D-mannose(2-) -> GDP-4-dehydro-6-deoxy-alpha-D-mannose(2-) + H2O  (cytoplasm)
   Genes: AYS49_RS00600 or WP_000659892.1
   Rhea 23823; KEGG R00888; MetaNetX MNXR100377

3. GDP-L-Fucose Synthase, EC 1.1.1.271
   GDP-4-dehydro-6-deoxy-alpha-D-mannose(2-) + H+ + NADPH -> GDP-L-fucose(2-) + NADP+  (cytoplasm)
   Genes: AYS49_RS00605
   Rhea 18888; KEGG R05692; MetaNetX MNXR100108

4. Phosphomannomutase, EC 5.4.2.8
   D-Mannose 1-phosphate <-> D-Mannose 6-phosphate  (cytoplasm)
   Genes: AYS49_RS06505
   Rhea 11143; KEGG R01818; MetaNetX MNXR101729

5. Mannose-6-Phosphate Isomerase, EC 5.3.1.8
   D-Mannose 6-phosphate <-> D-Fructose 6-phosphate  (cytoplasm)
   Genes: AYS49_RS00595
   KEGG R01819; MetaNetX MNXR101382

6. salicylaldehyde:NAD+ oxidoreductase
   H2O + NAD+ + Salicylaldehyde <-> 2 H+ + NADH + Salicylic acid, o-Hydroxybenzoic acid  (cytoplasm)
   Genes: AYS49_RS06050 or WP_000860875.1

7. xylose isomerase, EC 5.3.1.5
   D-glucose <-> D-Fructose  (cytoplasm)
   Genes: WP_000957660.1 or AYS49_RS05935
   MetaNetX MNXR93649

8. Ketohexokinase, EC 2.7.1.3
   ATP + D-Fructose -> ADP + D-Fructose 1-phosphate + H+  (cytoplasm)
   Genes: WP_033590622.1
   Rhea 18148; KEGG R00866; MetaNetX MNXR100936

9. D-Fructose 1-Phosphate D-Glyceraldehyde-3-Phosphate-Lyase, EC 4.1.2.13
   D-Fructose 1-phosphate <-> Dihydroxyacetone phosphate + D-Glyceraldehyde  (cytoplasm)
   Genes: AYS49_RS01235
   Rhea 30854; KEGG R02568; MetaNetX MNXR99460

Genes: AYS49_RS01235, AYS49_RS00605, AYS49_RS00600, WP_000659892.1, WP_033590622.1, AYS49_RS00595, AYS49_RS06505, AYS49_RS06050, WP_000860875.1, WP_000957660.1, AYS49_RS05935

Subsystem: Fructose and mannose metabolism